Carnitine shuttle (cytosolic) in Homo sapiens
Subsystem of UO_31 (SysBioChalmers/EnzymeConstrained_humanModels), a genome-scale metabolic model of Homo sapiens. It holds 55 reactions and 2 genes.

- CoA + O-acetylcarnitine <=> acetyl-CoA + L-carnitine in the cytosol. HMR_2591 (EC 2.3.1.21), encoded by CPT1A or CPT1B. PMID 14598172, 2351134, 6361812, 8132483.
- butyryl-CoA + L-carnitine <=> CoA + O-butanoylcarnitine in the cytosol. HMR_0159 (EC 2.3.1.21), encoded by CPT1A or CPT1B. PMID 12133002, 4475632, 5810070.
- CoA + O-propanoylcarnitine <=> L-carnitine + propanoyl-CoA in the cytosol. HMR_2594 (EC 2.3.1.21), encoded by CPT1A or CPT1B. PMID 12133002, 4475632, 5810070.
- CoA + malonyl-carnitin <=> L-carnitine + malonyl-CoA in the cytosol. HMR_2599 (EC 2.3.1.21), encoded by CPT1A or CPT1B. PMID 1735445, 1988962, 2355017, 6361812, 7892212.
- CoA + dodecanoylcarnitine <=> lauroyl-CoA + L-carnitine in the cytosol. Carnitine O-Palmitoyltransferase (EC 2.3.1.21), encoded by CPT1A or CPT1B.
- CoA + tridecanoylcarnitine <=> L-carnitine + tridecanoyl-CoA in the cytosol. HMR_2605 (EC 2.3.1.21), encoded by CPT1A or CPT1B.
- CoA + tetradecanoylcarnitine <=> L-carnitine + myristoyl-CoA in the cytosol. Carnitine O-Palmitoyltransferase (EC 2.3.1.21), encoded by CPT1A or CPT1B.
- (9E)-tetradecenoyl-CoA + L-carnitine <=> CoA + tetradecenoylcarnitine(5) in the cytosol. Carnitine O-Palmitoyltransferase (EC 2.3.1.21), encoded by CPT1A or CPT1B.
- (7Z)-tetradecenoyl-CoA + L-carnitine <=> CoA + tetradecenoylcarnitine(7) in the cytosol. HMR_2614 (EC 2.3.1.21), encoded by CPT1A or CPT1B.
- 5-tetradecenoyl-CoA + L-carnitine <=> CoA + tetradecenoylcarnitine(9) in the cytosol. Carnitine O-Palmitoyltransferase (EC 2.3.1.21), encoded by CPT1A or CPT1B.
- CoA + pentadecanoylcarnitine <=> L-carnitine + pentadecanoyl-CoA in the cytosol. HMR_2623 (EC 2.3.1.21), encoded by CPT1A or CPT1B.
- CoA + L-palmitoylcarnitine <=> L-carnitine + palmitoyl-CoA in the cytosol. HMR_2626 (EC 2.3.1.21), encoded by CPT1A or CPT1B. PMID 1735445, 1988962, 2355017, 6361812, 7892212, 14517221, 9691089, 11790793, 14711372, 11356169, 9344464.
- 7-hexadecenoyl-CoA + L-carnitine <=> CoA + hexadecenoylcarnitine(9) in the cytosol. Carnitine O-Palmitoyltransferase (EC 2.3.1.21), encoded by CPT1A or CPT1B.
- CoA + palmitoleoyl-carnitine <=> L-carnitine + palmitoleoyl-CoA in the cytosol. HMR_2636 (EC 2.3.1.21), encoded by CPT1A or CPT1B. PMID 1735445, 1988962, 2355017, 6361812, 7892212.
- CoA + heptadecanoylcarnitine <=> heptadecanoyl-CoA + L-carnitine in the cytosol. HMR_2642 (EC 2.3.1.21), encoded by CPT1A or CPT1B.
- (10Z)-heptadecenoyl-CoA + L-carnitine <=> CoA + heptadecenoylcarnitine(7) in the cytosol. Carnitine O-Palmitoyltransferase (EC 2.3.1.21), encoded by CPT1A or CPT1B.
- 9-heptadecenoyl-CoA + L-carnitine <=> CoA + heptadecenoylcarnitine(8) in the cytosol. Carnitine O-Palmitoyltransferase (EC 2.3.1.21), encoded by CPT1A or CPT1B.
- CoA + stearoylcarnitine <=> L-carnitine + stearoyl-CoA in the cytosol. HMR_2654 (EC 2.3.1.21), encoded by CPT1A or CPT1B.
- (13Z)-octadecenoyl-CoA + L-carnitine <=> CoA + octadecenoylcarnitine(5) in the cytosol. Carnitine O-Palmitoyltransferase (EC 2.3.1.21), encoded by CPT1A or CPT1B.
- CoA + octadecenoylcarnitine(7) <=> cis-vaccenoyl-CoA + L-carnitine in the cytosol. HMR_2660 (EC 2.3.1.21), encoded by CPT1A or CPT1B.
- CoA + L-oleoylcarnitine <=> L-carnitine + oleoyl-CoA in the cytosol. HMR_2663 (EC 2.3.1.21), encoded by CPT1A or CPT1B. PMID 1735445, 1988962, 2355017, 6361812, 7892212.
- (9E)-octadecenoyl-CoA + L-carnitine <=> (9E)-octadecenoylcarnitine + CoA in the cytosol. Carnitine O-Palmitoyltransferase (EC 2.3.1.21), encoded by CPT1A or CPT1B.
- (7Z)-octadecenoyl-CoA + L-carnitine <=> CoA + octadecenoylcarnitine(11) in the cytosol. Carnitine O-Palmitoyltransferase (EC 2.3.1.21), encoded by CPT1A or CPT1B.
- (6Z,9Z)-octadecadienoyl-CoA + L-carnitine <=> (6Z,9Z)-octadecadienoylcarnitine + CoA in the cytosol. HMR_2672 (EC 2.3.1.21), encoded by CPT1A or CPT1B.
- CoA + nonadecanoylcarnitine <=> L-carnitine + nonadecanoyl-CoA in the cytosol. Carnitine O-Palmitoyltransferase (EC 2.3.1.21), encoded by CPT1A or CPT1B.
- CoA + eicosanoylcarnitine <=> eicosanoyl-CoA + L-carnitine in the cytosol. HMR_2678 (EC 2.3.1.21), encoded by CPT1A or CPT1B.
- (13Z)-eicosenoyl-CoA + L-carnitine <=> CoA + eicosenoylcarnitine(7) in the cytosol. Carnitine O-Palmitoyltransferase (EC 2.3.1.21), encoded by CPT1A or CPT1B.
- (11Z)-eicosenoyl-CoA + L-carnitine <=> CoA + eicosenoylcarnitine(9) in the cytosol. Carnitine O-Palmitoyltransferase (EC 2.3.1.21), encoded by CPT1A or CPT1B.
- 9-eicosenoyl-CoA + L-carnitine <=> CoA + eicosenoylcarnitine(11) in the cytosol. Carnitine O-Palmitoyltransferase (EC 2.3.1.21), encoded by CPT1A or CPT1B.
- (8Z,11Z)-eicosadienoyl-CoA + L-carnitine <=> (8Z,11Z)-eicosadienoylcarnitine + CoA in the cytosol. Carnitine O-Palmitoyltransferase (EC 2.3.1.21), encoded by CPT1A or CPT1B.
- (5Z,8Z,11Z)-eicosatrienoyl-CoA + L-carnitine <=> (5Z,8Z,11Z)-eicosatrienoylcarnitine + CoA in the cytosol. Carnitine O-Palmitoyltransferase (EC 2.3.1.21), encoded by CPT1A or CPT1B.
- CoA + heneicosanoylcarnitine <=> heneicosanoyl-CoA + L-carnitine in the cytosol. Carnitine O-Palmitoyltransferase (EC 2.3.1.21), encoded by CPT1A or CPT1B.
- CoA + docosanoylcarnitine <=> docosanoyl-CoA + L-carnitine in the cytosol. Carnitine O-Palmitoyltransferase (EC 2.3.1.21), encoded by CPT1A or CPT1B.
- (13Z)-docosenoyl-CoA + L-carnitine <=> CoA + docosenoylcarnitine in the cytosol. Carnitine O-Palmitoyltransferase (EC 2.3.1.21), encoded by CPT1A or CPT1B.
- (11Z)-docosenoyl-CoA + L-carnitine <=> CoA + docosenoylcarnitine(11) in the cytosol. Carnitine O-Palmitoyltransferase (EC 2.3.1.21), encoded by CPT1A or CPT1B.
- CoA + octadecatrienoylcarnitine <=> L-carnitine + linolenoyl-CoA in the cytosol. Carnitine O-Palmitoyltransferase (EC 2.3.1.21), encoded by CPT1A or CPT1B.
- (6Z,9Z,12Z,15Z)-octadecatetraenoyl-CoA + L-carnitine <=> (6Z,9Z,12Z,15Z)-octadecatetraenoylcarnitine + CoA in the cytosol. HMR_2714 (EC 2.3.1.21), encoded by CPT1A or CPT1B.
- (8Z,11Z,14Z,17Z)-eicosatetraenoyl-CoA + L-carnitine <=> (8Z,11Z,14Z,17Z)-eicosatetraenoylcarnitine + CoA in the cytosol. HMR_2717 (EC 2.3.1.21), encoded by CPT1A or CPT1B.
- (5Z,8Z,11Z,14Z,17Z)-eicosapentaenoyl-CoA + L-carnitine <=> (5Z,8Z,11Z,14Z,17Z)-eicosapentaenoylcarnitine + CoA in the cytosol. HMR_2720 (EC 2.3.1.21), encoded by CPT1A or CPT1B.
- (7Z,10Z,13Z,16Z,19Z)-docosapentaenoyl-CoA + L-carnitine <=> (7Z,10Z,13Z,16Z,19Z)-docosapentaenoylcarnitine + CoA in the cytosol. HMR_2726 (EC 2.3.1.21), encoded by CPT1A or CPT1B.
- (4Z,7Z,10Z,13Z,16Z,19Z)-docosahexaenoyl-CoA + L-carnitine <=> CoA + docosahexaenoylcarnitine in the cytosol. HMR_2730 (EC 2.3.1.21), encoded by CPT1A or CPT1B.
- (11Z,14Z,17Z)-eicosatrienoyl-CoA + L-carnitine <=> (11Z,14Z,17Z)-eicosatrienoylcarnitine + CoA in the cytosol. Carnitine O-Palmitoyltransferase (EC 2.3.1.21), encoded by CPT1A or CPT1B.
- 13,16,19-docosatrienoyl-CoA + L-carnitine <=> 13,16,19-docosatrienoylcarnitine + CoA in the cytosol. Carnitine O-Palmitoyltransferase (EC 2.3.1.21), encoded by CPT1A or CPT1B.
- 10,13,16,19-docosatetraenoyl-CoA + L-carnitine <=> 10,13,16,19-docosatetraenoylcarnitine + CoA in the cytosol. Carnitine O-Palmitoyltransferase (EC 2.3.1.21), encoded by CPT1A or CPT1B.
- CoA + linoleic-carnitine <=> L-carnitine + linoleoyl-CoA in the cytosol. HMR_2742 (EC 2.3.1.21), encoded by CPT1A or CPT1B. PMID 1735445, 1988962, 2355017, 6361812, 7892212.
- CoA + gamma-linolenoylcarnitine <=> gamma-linolenoyl-CoA + L-carnitine in the cytosol. HMR_2746 (EC 2.3.1.21), encoded by CPT1A or CPT1B.
- CoA + eicosatrienoylcarnitine <=> dihomo-gamma-linolenoyl-CoA + L-carnitine in the cytosol. HMR_2752 (EC 2.3.1.21), encoded by CPT1A or CPT1B.
- arachidonyl-carnitine + CoA <=> arachidonyl-CoA + L-carnitine in the cytosol. HMR_2755 (EC 2.3.1.21), encoded by CPT1A or CPT1B. PMID 1735445, 1988962, 2355017, 6361812, 7892212.
- (7Z,10Z,13Z,16Z)-docosatetraenoyl-CoA + L-carnitine <=> CoA + ocosatetraenoylcarnitine in the cytosol. HMR_2759 (EC 2.3.1.21), encoded by CPT1A or CPT1B.
- (4Z,7Z,10Z,13Z,16Z)-docosapentaenoyl-CoA + L-carnitine <=> (4Z,7Z,10Z,13Z,16Z)-docosapentaenoylcarnitine + CoA in the cytosol. HMR_2762 (EC 2.3.1.21), encoded by CPT1A or CPT1B.
- (11Z,14Z)-eicosadienoyl-CoA + L-carnitine <=> CoA + eicosadienoylcarnitine in the cytosol. Carnitine O-Palmitoyltransferase (EC 2.3.1.21), encoded by CPT1A or CPT1B.
- (13Z,16Z)-docosadienoyl-CoA + L-carnitine <=> (13Z,16Z)-docosadienoylcarnitine + CoA + H+ in the cytosol. Carnitine O-Palmitoyltransferase (EC 2.3.1.21), encoded by CPT1A or CPT1B.
- 10,13,16-docosatrienoyl-CoA + L-carnitine <=> 10,13,16-docosatrienoylcarnitine + CoA in the cytosol. Carnitine O-Palmitoyltransferase (EC 2.3.1.21), encoded by CPT1A or CPT1B.
- 12,15,18,21-tetracosatetraenoyl-CoA + L-carnitine <=> 12,15,18,21-tetracosatetraenoylcarnitine + CoA in the cytosol. HMR_2877 (EC 2.3.1.21), encoded by CPT1A or CPT1B.
- CoA + L-octanoylcarnitine <=> L-carnitine + octanoyl-CoA in the cytosol. HMR_3032 (EC 2.3.1.21), encoded by CPT1A or CPT1B. PMID 1735445, 1988962, 2355017, 6361812, 7892212.